BiGGr 562_11345: Reactions with no subsystem (part 5 of 5)
Organism: Escherichia coli (genome 562.11345)
579 reactions and 254 genes.

475. Lysophospholipase L1 (2-acylglycerophosphotidate, n-C14:1) (periplasm) (__Ecoli_panGEMs__LPLIPAL1A141pp)
   1-tetradec-7-enoyl-sn-glycerol 3-phosphate + H2O → sn-glycerol 3-phosphate(2-) + hydron + myristoleate  (periplasm)
   Genes: ECHADIGB_04957

476. Phospholipase A1 (phosphatidate, n-C14:1) (periplasm) (__Ecoli_panGEMs__PLIPA1A141pp)
   H2O + 1,2-ditetradec-7-enoyl-sn-glycerol 3-phosphate → 2-tetradec-7-enoyl-sn-glycerol 3-phosphate + myristoleate  (periplasm)
   Genes: ECHADIGB_00901

477. Phospholipase A1 (phosphatidylglycerol, n-C14:1) (periplasm) (__Ecoli_panGEMs__PLIPA1G141pp)
   H2O + Phosphatidylglycerol (ditetradec-7-enoyl, n-C14:1) → 2-Acyl-sn-glycero-3-phosphoglycerol (n-C14:1) + hydron + myristoleate  (periplasm)
   Genes: ECHADIGB_00901

478. Phospholipase A2 (phosphatidylglycerol, n-C14:1) (periplasm) (__Ecoli_panGEMs__PLIPA2G141pp)
   H2O + Phosphatidylglycerol (ditetradec-7-enoyl, n-C14:1) → 1-Acyl-sn-glycero-3-phosphoglycerol (n-C14:1) + hydron + myristoleate  (periplasm)
   Genes: ECHADIGB_00901

479. Lysophospholipase L1 (2-acylglycerophosphoglycerol, n-C14:1) (periplasm) (__Ecoli_panGEMs__LPLIPAL1G141pp)
   1-Acyl-sn-glycero-3-phosphoglycerol (n-C14:1) + H2O → sn-glycero-3-phosphoglycerol(1-) + hydron + myristoleate  (periplasm)
   Genes: ECHADIGB_04957

480. Phosphatidylglycerol phosphate phosphatase (periplasm, n-C14:1) (__Ecoli_panGEMs__PGPP141pp)
   H2O + Phosphatidylglycerophosphate (ditetradec-7-enoyl, n-C14:1) → Phosphatidylglycerol (ditetradec-7-enoyl, n-C14:1) + phosphate  (periplasm)
   Genes: ECHADIGB_05044 or ECHADIGB_03530

481. Phosphatidylglycerol phosphate phosphatase (periplasm, n-C16:0) (__Ecoli_panGEMs__PGPP160pp)
   H2O + Phosphatidylglycerophosphate (dihexadecanoyl, n-C16:0) → Phosphatidylglycerol (dihexadecanoyl, n-C16:0) + phosphate  (periplasm)
   Genes: ECHADIGB_05044 or ECHADIGB_03530

482. Phosphatidylglycerol phosphate phosphatase (periplasm, n-C18:0) (__Ecoli_panGEMs__PGPP180pp)
   H2O + Phosphatidylglycerophosphate (dioctadecanoyl, n-C18:0) → Phosphatidylglycerol (dioctadecanoyl, n-C18:0) + phosphate  (periplasm)
   Genes: ECHADIGB_05044 or ECHADIGB_03530

483. Lysophospholipase L2 (2-acylglycerophosphotidate, n-C14:1) (__Ecoli_panGEMs__LPLIPAL2A141)
   2-tetradec-7-enoyl-sn-glycerol 3-phosphate + H2O → sn-glycerol 3-phosphate(2-) + 2 hydron + myristoleate  (cytosol)
   Genes: ECHADIGB_00897

484. Phosphatidylglycerol synthase (n-C16:0) (__Ecoli_panGEMs__PGSA160)
   CDP-dipalmitoyl-sn-glycerol(2-) + sn-glycerol 3-phosphate(2-) → cytidine 5'-monophosphate(2-) + hydron + Phosphatidylglycerophosphate (dihexadecanoyl, n-C16:0)  (cytosol)
   Genes: ECHADIGB_03061

485. Phosphatidylglycerol phosphate phosphatase (n-C16:0) (__Ecoli_panGEMs__PGPP160)
   H2O + Phosphatidylglycerophosphate (dihexadecanoyl, n-C16:0) → Phosphatidylglycerol (dihexadecanoyl, n-C16:0) + phosphate  (cytosol)
   Genes: ECHADIGB_05044 or ECHADIGB_03530

486. Murein crosslinking transpeptidase 1A:(A2pm->D-ala) (periplasm) (__Ecoli_panGEMs__MCTP1App)
   Two linked disacharide pentapeptide murein units (uncrosslinked, middle of chain) → D-alanine + Two disacharide linked murein units, pentapeptide crosslinked tetrapeptide (A2pm->D-ala) (middle of chain)  (periplasm)
   Genes: (ECHADIGB_04837 and ECHADIGB_00222 and ECHADIGB_01429) or (ECHADIGB_04837 and ECHADIGB_00222 and ECHADIGB_00159)

487. Murein D,D-carboxypeptidase (murein5px4p) (periplasm) (__Ecoli_panGEMs__MDDCP1pp)
   H2O + Two disacharide linked murein units, pentapeptide crosslinked tetrapeptide (A2pm->D-ala) (middle of chain) → D-alanine + Two disacharide linked murein units, tetrapeptide corsslinked tetrapeptide (A2pm->D-ala) (middle of chain)  (periplasm)
   Genes: ECHADIGB_04840 or ECHADIGB_01618 or ECHADIGB_04580 or ECHADIGB_02893 or ECHADIGB_05090 or ECHADIGB_02395

488. Murein D,D-endopeptidase (murein4px4p) (periplasm) (__Ecoli_panGEMs__MDDEP1pp)
   H2O + Two disacharide linked murein units, tetrapeptide corsslinked tetrapeptide (A2pm->D-ala) (middle of chain) → Two linked disacharide tetrapeptide murein units (uncrosslinked, middle of chain)  (periplasm)
   Genes: ECHADIGB_01618 or ECHADIGB_02492 or ECHADIGB_02690 or ECHADIGB_03354 or ECHADIGB_03145 or ECHADIGB_02642 or ECHADIGB_05090

489. Murein lytic transglycosylase (murein4p4p) (periplasm) (__Ecoli_panGEMs__MLTGY1pp)
   Two linked disacharide tetrapeptide murein units (uncrosslinked, middle of chain) → 2 N-Acetyl-D-glucosamine(anhydrous)N-Acetylmuramyl-tetrapeptide  (periplasm)
   Genes: ECHADIGB_01836 or ECHADIGB_00316 or ECHADIGB_02008 or ECHADIGB_02126 or ECHADIGB_03906 or ECHADIGB_02267 or ECHADIGB_00098 or ECHADIGB_04044

490. N-Acetyl-D-glucosamine(anhydrous)N-Acetylmuramyl-tetrapeptide amidase (periplasm) (__Ecoli_panGEMs__AGM4PApp)
   N-Acetyl-D-glucosamine(anhydrous)N-Acetylmuramyl-tetrapeptide + H2O → L-alanine-D-glutamate-meso-2,6-diaminoheptanedioate-D-alanine + N-Acetyl-D-glucosamine(anhydrous)N-Acetylmuramic acid  (periplasm)
   Genes: ECHADIGB_02004 or ECHADIGB_00524 or ECHADIGB_02390 or ECHADIGB_04546

491. Tetrapeptide L,D-carboxypeptidase (periplasm) (__Ecoli_panGEMs__4PCPpp)
   L-alanine-D-glutamate-meso-2,6-diaminoheptanedioate-D-alanine + H2O → L-alanine-D-glutamate-meso-2,6-diaminoheptanedioate + D-alanine  (periplasm)
   Genes: ECHADIGB_02642

492. N-Acetyl-D-glucosamine(anhydrous)N-Acetylmuramyl-tetrapeptide L,D-carboxypeptidase (periplasmic) (__Ecoli_panGEMs__AGM4PCPpp)
   N-Acetyl-D-glucosamine(anhydrous)N-Acetylmuramyl-tetrapeptide + H2O → D-alanine + N-Acetyl-D-glucosamine(anhydrous)N-Acetylmuramyl-tripeptide  (periplasm)
   Genes: ECHADIGB_02642

493. N-Acetyl-D-glucosamine(anhydrous)N-Acetylmuramyl-tripeptide amidase (periplasm) (__Ecoli_panGEMs__AGM3PApp)
   N-Acetyl-D-glucosamine(anhydrous)N-Acetylmuramyl-tripeptide + H2O → L-alanine-D-glutamate-meso-2,6-diaminoheptanedioate + N-Acetyl-D-glucosamine(anhydrous)N-Acetylmuramic acid  (periplasm)
   Genes: ECHADIGB_00524 or ECHADIGB_02390 or ECHADIGB_02004 or ECHADIGB_04546

494. Murein L,D-carboxypeptidase (murein4p4p) (periplasm) (__Ecoli_panGEMs__MLDCP1Bpp)
   H2O + Two linked disacharide tetrapeptide murein units (uncrosslinked, middle of chain) → D-alanine + Two linked disacharide tetrapeptide and tripeptide murein units (uncrosslinked, middle of chain)  (periplasm)
   Genes: ECHADIGB_04490 or ECHADIGB_02922 or ECHADIGB_04028 or ECHADIGB_03330 or ECHADIGB_04605

495. Murein L,D-carboxypeptidase (murein4p3p) (periplasm) (__Ecoli_panGEMs__MLDCP2Bpp)
   H2O + Two linked disacharide tetrapeptide and tripeptide murein units (uncrosslinked, middle of chain) → D-alanine + Two linked disacharide tripeptide murein units (uncrosslinked, middle of chain)  (periplasm)
   Genes: ECHADIGB_04028 or ECHADIGB_04605 or ECHADIGB_02922 or ECHADIGB_03330 or ECHADIGB_04490

496. Murein lytic transglycosylase (murein3p3p) (periplasm) (__Ecoli_panGEMs__MLTGY3pp)
   Two linked disacharide tripeptide murein units (uncrosslinked, middle of chain) → 2 N-Acetyl-D-glucosamine(anhydrous)N-Acetylmuramyl-tripeptide  (periplasm)
   Genes: ECHADIGB_00316 or ECHADIGB_02008 or ECHADIGB_02126 or ECHADIGB_03906 or ECHADIGB_01836 or ECHADIGB_02267 or ECHADIGB_00098 or ECHADIGB_04044

497. Murein lytic transglycosylase (murein4p3p) (periplasm) (__Ecoli_panGEMs__MLTGY2pp)
   Two linked disacharide tetrapeptide and tripeptide murein units (uncrosslinked, middle of chain) → N-Acetyl-D-glucosamine(anhydrous)N-Acetylmuramyl-tripeptide + N-Acetyl-D-glucosamine(anhydrous)N-Acetylmuramyl-tetrapeptide  (periplasm)
   Genes: ECHADIGB_01836 or ECHADIGB_00316 or ECHADIGB_02008 or ECHADIGB_02126 or ECHADIGB_03906 or ECHADIGB_02267 or ECHADIGB_00098 or ECHADIGB_04044

498. Murein L,D-carboxypeptidase (murein5px4p) (periplasm) (__Ecoli_panGEMs__MLDCP1App)
   H2O + Two disacharide linked murein units, pentapeptide crosslinked tetrapeptide (A2pm->D-ala) (middle of chain) → D-alanyl-D-alanine zwitterion + Two disacharide linked murein units, tripeptide crosslinked tetrapeptide (A2pm->D-ala) (middle of chain)  (periplasm)
   Genes: ECHADIGB_04490 or ECHADIGB_02922 or ECHADIGB_04028 or ECHADIGB_03330 or ECHADIGB_04605

499. Murein D,D-endopeptidase (murein3px4p) (periplasm) (__Ecoli_panGEMs__MDDEP2pp)
   H2O + Two disacharide linked murein units, tripeptide crosslinked tetrapeptide (A2pm->D-ala) (middle of chain) → Two linked disacharide tetrapeptide and tripeptide murein units (uncrosslinked, middle of chain)  (periplasm)
   Genes: ECHADIGB_01618 or ECHADIGB_02492 or ECHADIGB_02690 or ECHADIGB_03354 or ECHADIGB_03145 or ECHADIGB_02642 or ECHADIGB_05090

500. Murein D,D-endopeptidase (murein5px4p) (periplasm) (__Ecoli_panGEMs__MDDEP3pp)
   H2O + Two disacharide linked murein units, pentapeptide crosslinked tetrapeptide (A2pm->D-ala) (middle of chain) → Two linked disacharide pentapeptide and tetrapeptide murein units (uncrosslinked, middle of chain)  (periplasm)
   Genes: ECHADIGB_01618 or ECHADIGB_02492 or ECHADIGB_02690 or ECHADIGB_02642 or ECHADIGB_05090 or ECHADIGB_03354 or ECHADIGB_03145

501. Murein D,D-carboxypeptidase (murein5p4p) (periplasm) (__Ecoli_panGEMs__MDDCP4pp)
   H2O + Two linked disacharide pentapeptide and tetrapeptide murein units (uncrosslinked, middle of chain) → D-alanine + Two linked disacharide tetrapeptide murein units (uncrosslinked, middle of chain)  (periplasm)
   Genes: ECHADIGB_04840 or ECHADIGB_01618 or ECHADIGB_04580 or ECHADIGB_02893 or ECHADIGB_02395 or ECHADIGB_05090

502. Murein crosslinking transpeptidase 1A:(A2pm->D-ala) (periplasm) (__Ecoli_panGEMs__MCTP2App)
   Three linked disacharide pentapeptide murein units (uncrosslinked, middle of chain) → 2 D-alanine + Three disacharide linked murein units (pentapeptide crosslinked tetrapeptide (A2pm->D-ala) tetrapeptide corsslinked tetrapeptide (A2pm->D-ala)) (middle of chain)  (periplasm)
   Genes: (ECHADIGB_04837 and ECHADIGB_00222 and ECHADIGB_01429) or (ECHADIGB_04837 and ECHADIGB_00222 and ECHADIGB_00159)

503. Murein D,D-carboxypeptidase (murein5px4px4p) (periplasm) (__Ecoli_panGEMs__MDDCP2pp)
   H2O + Three disacharide linked murein units (pentapeptide crosslinked tetrapeptide (A2pm->D-ala) tetrapeptide corsslinked tetrapeptide (A2pm->D-ala)) (middle of chain) → D-alanine + Three disacharide linked murein units (tetrapeptide crosslinked tetrapeptide (A2pm->D-ala) & tetrapeptide corsslinked tetrapeptide (A2pm->D-ala)) (middle of chain)  (periplasm)
   Genes: ECHADIGB_04840 or ECHADIGB_01618 or ECHADIGB_04580 or ECHADIGB_02893 or ECHADIGB_02395 or ECHADIGB_05090

504. Murein D,D-endopeptidase (murein4px4px4p) (periplasm) (__Ecoli_panGEMs__MDDEP4pp)
   H2O + Three disacharide linked murein units (tetrapeptide crosslinked tetrapeptide (A2pm->D-ala) & tetrapeptide corsslinked tetrapeptide (A2pm->D-ala)) (middle of chain) → Three disacharide linked murein units (tetrapeptide crosslinked tetrapeptide (A2pm->D-ala), one uncrosslinked tetrapaptide) (middle of chain)  (periplasm)
   Genes: ECHADIGB_01618 or ECHADIGB_02492 or ECHADIGB_02690 or ECHADIGB_05090 or ECHADIGB_02642 or ECHADIGB_03354 or ECHADIGB_03145

505. Murein lytic transglycosylase (murein4px4p4p) (periplasm) (__Ecoli_panGEMs__MLTGY4pp)
   Three disacharide linked murein units (tetrapeptide crosslinked tetrapeptide (A2pm->D-ala), one uncrosslinked tetrapaptide) (middle of chain) → N-Acetyl-D-glucosamine(anhydrous)N-Acetylmuramyl-tetrapeptide + Two disacharide linked murein units, tetrapeptide corsslinked tetrapeptide (A2pm->D-ala) (middle of chain)  (periplasm)
   Genes: ECHADIGB_00316 or ECHADIGB_02008 or ECHADIGB_02126 or ECHADIGB_03906 or ECHADIGB_01836 or ECHADIGB_02267 or ECHADIGB_00098 or ECHADIGB_04044

506. Murein crosslinking transpeptidase 1B:(A2pm->A2pm) (periplasm) (__Ecoli_panGEMs__MCTP1Bpp)
   Two linked disacharide pentapeptide murein units (uncrosslinked, middle of chain) → D-alanyl-D-alanine zwitterion + Two disacharide linked murein units, pentapeptide corsslinked tripeptide (A2pm->A2pm) (middle of chain)  (periplasm)
   Genes: ECHADIGB_03330 or ECHADIGB_04490

507. Murein L,D-carboxypeptidase (murein5px3p) (periplasm) (__Ecoli_panGEMs__MLDCP3App)
   H2O + Two disacharide linked murein units, pentapeptide corsslinked tripeptide (A2pm->A2pm) (middle of chain) → D-alanyl-D-alanine zwitterion + Two disacharide linked murein units, tripeptide crosslinked tripeptide (A2pm->A2pm) (middle of chain)  (periplasm)
   Genes: ECHADIGB_04490 or ECHADIGB_02922 or ECHADIGB_04028 or ECHADIGB_03330 or ECHADIGB_04605

508. Murein L,D-endopeptidase (murein3px3p) (periplasm) (__Ecoli_panGEMs__MLDEP1pp)
   H2O + Two disacharide linked murein units, tripeptide crosslinked tripeptide (A2pm->A2pm) (middle of chain) → Two linked disacharide tripeptide murein units (uncrosslinked, middle of chain)  (periplasm)
   Genes: ECHADIGB_02492

509. Murein L,D-endopeptidase (murein5px3p) (periplasm) (__Ecoli_panGEMs__MLDEP2pp)
   H2O + Two disacharide linked murein units, pentapeptide corsslinked tripeptide (A2pm->A2pm) (middle of chain) → Two linked disacharide pentapeptide and tripeptide murein units (uncrosslinked, middle of chain)  (periplasm)
   Genes: ECHADIGB_02492

510. Murein D,D-carboxypeptidase (murein5p3p) (periplasm) (__Ecoli_panGEMs__MDDCP5pp)
   H2O + Two linked disacharide pentapeptide and tripeptide murein units (uncrosslinked, middle of chain) → D-alanine + Two linked disacharide tetrapeptide and tripeptide murein units (uncrosslinked, middle of chain)  (periplasm)
   Genes: ECHADIGB_04840 or ECHADIGB_01618 or ECHADIGB_04580 or ECHADIGB_02893 or ECHADIGB_02395 or ECHADIGB_05090

511. DsbC:glutathione thiotransferase (__Ecoli_panGEMs__DSBCGT)
   Protein disulfide isomerase II (oxidized) + 2 glutathionate(1-) → Protein disulfide isomerase II (reduced) + glutathione disulfide(2-)  (periplasm)
   Genes: ECHADIGB_01907

512. DsbG:glutathione thiotransferase (__Ecoli_panGEMs__DSBGGT)
   Periplasmic disulfide isomerase/thiol-disulphide oxidase (oxidized) + 2 glutathionate(1-) → Periplasmic disulfide isomerase/thiol-disulphide oxidase (reduced) + glutathione disulfide(2-)  (periplasm)
   Genes: ECHADIGB_04867

513. Phospholipase A2 (phosphatidylethanolamine, n-C14:1) (periplasm) (__Ecoli_panGEMs__PLIPA2E141pp)
   H2O + Phosphatidylethanolamine (ditetradec-7-enoyl, n-C14:1) → 1-Acyl-sn-glycero-3-phosphoethanolamine (n-C14:1) + hydron + myristoleate  (periplasm)
   Genes: ECHADIGB_00901

514. Lysophospholipase L1 (2-acylglycerophosphoethanolamine, n-C14:1) (periplasm) (__Ecoli_panGEMs__LPLIPAL1E141pp)
   1-Acyl-sn-glycero-3-phosphoethanolamine (n-C14:1) + H2O → glycerophosphatidylethanolamine + hydron + myristoleate  (periplasm)
   Genes: ECHADIGB_04957

515. Phospholipase A2 (phosphatidylethanolamine, n-C18:1) (periplasm) (__Ecoli_panGEMs__PLIPA2E181pp)
   H2O + Phosphatidylethanolamine (dioctadec-11-enoyl, n-C18:1) → 1-Acyl-sn-glycero-3-phosphoethanolamine (n-C18:1) + hydron + oleate  (periplasm)
   Genes: ECHADIGB_00901

516. Lysophospholipase L1 (2-acylglycerophosphoethanolamine, n-C18:1) (periplasm) (__Ecoli_panGEMs__LPLIPAL1E181pp)
   1-Acyl-sn-glycero-3-phosphoethanolamine (n-C18:1) + H2O → glycerophosphatidylethanolamine + hydron + oleate  (periplasm)
   Genes: ECHADIGB_04957

517. Phospholipase A2 (phosphatidylethanolamine, n-C14:0) (periplasm) (__Ecoli_panGEMs__PLIPA2E140pp)
   H2O + Phosphatidylethanolamine (ditetradecanoyl, n-C14:0) → 1-myristoyl-sn-glycero-3-phosphoethanolamine zwitterion + hydron + tetradecanoate  (periplasm)
   Genes: ECHADIGB_00901

518. Murein D,D-carboxypeptidase (murein5p5p) (periplasm) (__Ecoli_panGEMs__MDDCP3pp)
   H2O + Two linked disacharide pentapeptide murein units (uncrosslinked, middle of chain) → D-alanine + Two linked disacharide pentapeptide and tetrapeptide murein units (uncrosslinked, middle of chain)  (periplasm)
   Genes: ECHADIGB_04840 or ECHADIGB_01618 or ECHADIGB_04580 or ECHADIGB_02893 or ECHADIGB_02395 or ECHADIGB_05090

519. N-Acetyl-D-glucosamine(anhydrous)N-Acetylmuramyl-tetrapeptide beta -1,4-N-acetylglucosaminidase (__Ecoli_panGEMs__AGM4PH)
   N-Acetyl-D-glucosamine(anhydrous)N-Acetylmuramyl-tetrapeptide + H2O → N-acetyl-D-glucosamine + 1,6-anhydrous-N-Acetylmuramyl-tetrapeptide  (cytosol)
   Genes: ECHADIGB_04034

520. Anhydrous-N-Acetylmuramyl-tetrapeptide L,D-carboxypeptidase (__Ecoli_panGEMs__AM4PCP)
   1,6-anhydrous-N-Acetylmuramyl-tetrapeptide + H2O → D-alanine + 1,6-anhydrous-N-Acetylmuramyl-tripeptide  (cytosol)
   Genes: ECHADIGB_03907

521. Anhydrous-N-Acetylmuramyl-tetrapeptide amidase (__Ecoli_panGEMs__AM4PA)
   1,6-anhydrous-N-Acetylmuramyl-tetrapeptide + H2O → L-alanine-D-glutamate-meso-2,6-diaminoheptanedioate-D-alanine + 1,6-anhydro-N-acetyl-beta-muramate  (cytosol)
   Genes: ECHADIGB_00198

522. Murein L,D-carboxypeptidase (murein5p5p) (periplasm) (__Ecoli_panGEMs__MLDCP2App)
   H2O + Two linked disacharide pentapeptide murein units (uncrosslinked, middle of chain) → D-alanyl-D-alanine zwitterion + Two linked disacharide pentapeptide and tripeptide murein units (uncrosslinked, middle of chain)  (periplasm)
   Genes: ECHADIGB_04028 or ECHADIGB_03330 or ECHADIGB_04605 or ECHADIGB_04490 or ECHADIGB_02922

523. Phosphatidylglycerol phosphate phosphatase (periplasm, n-C14:0) (__Ecoli_panGEMs__PGPP120pp)
   H2O + Phosphatidylglycerophosphate (didodecanoyl, n-C12:0) → Phosphatidylglycerol (didodecanoyl, n-C12:0) + phosphate  (periplasm)
   Genes: ECHADIGB_05044 or ECHADIGB_03530

524. Phosphatidylglycerol phosphate phosphatase (periplasm, n-C18:1) (__Ecoli_panGEMs__PGPP181pp)
   H2O + Phosphatidylglycerophosphate (dioctadec-11-enoyl, n-C18:1) → Phosphatidylglycerol (dioctadec-11-enoyl, n-C18:1) + phosphate  (periplasm)
   Genes: ECHADIGB_05044 or ECHADIGB_03530

525. Lysophospholipase L2 (2-acylglycerophosphoglycerol, n-C14:0) (__Ecoli_panGEMs__LPLIPAL2G140)
   2-Acyl-sn-glycero-3-phosphoglycerol (n-C14:0) + H2O → sn-glycero-3-phosphoglycerol(1-) + hydron + tetradecanoate  (cytosol)
   Genes: ECHADIGB_00897

526. Lysophospholipase L2 (2-acylglycerophosphoglycerol, n-C16:0) (__Ecoli_panGEMs__LPLIPAL2G160)
   2-Acyl-sn-glycero-3-phosphoglycerol (n-C16:0) + H2O → sn-glycero-3-phosphoglycerol(1-) + hydron + hexadecanoate  (cytosol)
   Genes: ECHADIGB_00897

527. Lysophospholipase L2 (2-acylglycerophosphoglycerol, n-C12:0) (__Ecoli_panGEMs__LPLIPAL2G120)
   2-Acyl-sn-glycero-3-phosphoglycerol (n-C12:0) + H2O → dodecanoate + sn-glycero-3-phosphoglycerol(1-) + hydron  (cytosol)
   Genes: ECHADIGB_00897

528. Phosphoethanolamine transferase (c-C16:1) (__Ecoli_panGEMs__PETNT161pp)
   (Kdo)2-lipid A(6-) (E. coli) + Phosphatidylethanolamine (dihexadec-9enoyl, n-C16:1) → 1,2-di-palmitoleoyl-2-sn-glycerol + Phosphoethanolamine KDO(2)-lipid (A)  (periplasm)
   Genes: ECHADIGB_01236

529. Phosphatidylserine syntase (n-C16:0) (__Ecoli_panGEMs__PSSA160)
   CDP-dipalmitoyl-sn-glycerol(2-) + L-serine → cytidine 5'-monophosphate(2-) + hydron + Phosphatidylserine (dihexadecanoyl, n-C16:0)  (cytosol)
   Genes: ECHADIGB_02240

530. Phosphatidylglycerol phosphate phosphatase (periplasm, n-C16:1) (__Ecoli_panGEMs__PGPP161pp)
   H2O + Phosphatidylglycerophosphate (dihexadec-9-enoyl, n-C16:1) → Phosphatidylglycerol (dihexadec-9-enoyl, n-C16:1) + phosphate  (periplasm)
   Genes: ECHADIGB_05044 or ECHADIGB_03530

531. Phospholipase A1 (phosphatidylethanolamine, n-C14:1) (periplasm) (__Ecoli_panGEMs__PLIPA1E141pp)
   H2O + Phosphatidylethanolamine (ditetradec-7-enoyl, n-C14:1) → 2-Acyl-sn-glycero-3-phosphoethanolamine (n-C14:1) + hydron + myristoleate  (periplasm)
   Genes: ECHADIGB_00901

532. Lysophospholipase L2 (2-acylglycerophosphoethanolamine, n-C12:0) (__Ecoli_panGEMs__LPLIPAL2E120)
   2-Acyl-sn-glycero-3-phosphoethanolamine (n-C12:0) + H2O → dodecanoate + glycerophosphatidylethanolamine + hydron  (cytosol)
   Genes: ECHADIGB_00897

533. Phospholipase A2 (phosphatidylethanolamine, n-C12:0) (periplasm) (__Ecoli_panGEMs__PLIPA2E120pp)
   H2O + Phosphatidylethanolamine (didodecanoyl, n-C12:0) → PE(12:0/0:0) + dodecanoate + hydron  (periplasm)
   Genes: ECHADIGB_00901

534. Lysophospholipase L2 (2-acylglycerophosphotidate, n-C12:0) (__Ecoli_panGEMs__LPLIPAL2A120)
   2-dodecanoyl-sn-glycerol 3-phosphate + H2O → dodecanoate + sn-glycerol 3-phosphate(2-) + 2 hydron  (cytosol)
   Genes: ECHADIGB_00897

535. Phospholipase A2 (phosphatidylethanolamine, n-C16:1) (periplasm) (__Ecoli_panGEMs__PLIPA2E161pp)
   H2O + Phosphatidylethanolamine (dihexadec-9enoyl, n-C16:1) → 1-Acyl-sn-glycero-3-phosphoethanolamine (n-C16:1) + hydron + palmitoleate  (periplasm)
   Genes: ECHADIGB_00901

536. Lysophospholipase L1 (2-acylglycerophosphoethanolamine, n-C16:1) (periplasm) (__Ecoli_panGEMs__LPLIPAL1E161pp)
   1-Acyl-sn-glycero-3-phosphoethanolamine (n-C16:1) + H2O → glycerophosphatidylethanolamine + hydron + palmitoleate  (periplasm)
   Genes: ECHADIGB_04957

537. Lysophospholipase L2 (2-acylglycerophosphotidate, n-C14:0) (__Ecoli_panGEMs__LPLIPAL2A140)
   2-tetradecanoyl-sn-glycerol 3-phosphate + H2O → sn-glycerol 3-phosphate(2-) + 2 hydron + tetradecanoate  (cytosol)
   Genes: ECHADIGB_00897

538. Lysophospholipase L2 (2-acylglycerophosphotidate, n-C16:0) (__Ecoli_panGEMs__LPLIPAL2A160)
   2-hexadecanoyl-sn-glycerol 3-phosphate + H2O → sn-glycerol 3-phosphate(2-) + 2 hydron + hexadecanoate  (cytosol)
   Genes: ECHADIGB_00897

539. Lysophospholipase L2 (2-acylglycerophosphotidate, n-C16:1) (__Ecoli_panGEMs__LPLIPAL2A161)
   2-hexadec-9-enoyl-sn-glycerol 3-phosphate + H2O → sn-glycerol 3-phosphate(2-) + 2 hydron + palmitoleate  (cytosol)
   Genes: ECHADIGB_00897

540. Lysophospholipase L2 (2-acylglycerophosphotidate, n-C18:0) (__Ecoli_panGEMs__LPLIPAL2A180)
   2-octadecanoyl-sn-glycerol 3-phosphate + H2O → sn-glycerol 3-phosphate(2-) + 2 hydron + octadecanoate  (cytosol)
   Genes: ECHADIGB_00897

541. Lysophospholipase L2 (2-acylglycerophosphotidate, n-C18:1) (__Ecoli_panGEMs__LPLIPAL2A181)
   2-octadec-11-enoyl-sn-glycerol 3-phosphate + H2O → sn-glycerol 3-phosphate(2-) + 2 hydron + oleate  (cytosol)
   Genes: ECHADIGB_00897

542. Cyclic pyranopterin monophosphate synthase (__Ecoli_panGEMs__CPMPS)
   GTP(4-) + H2O → Cyclic pyranopterin monophosphate + diphosphate(3-)  (cytosol)
   Genes: ECHADIGB_04641 and ECHADIGB_04644

543. Lipoate-ATP adenylate transferase (__Ecoli_panGEMs__LIPATPT)
   ATP(4-) + (R)-lipoic acid → Lipoyl-AMP + diphosphate(3-)  (cytosol)
   Genes: ECHADIGB_00322

544. Lipoyl-adenylate protein ligase (__Ecoli_panGEMs__LIPAMPL)
   Lipoyl-AMP → adenosine 5'-monophosphate(2-) + Lipoate (protein bound)  (cytosol)
   Genes: ECHADIGB_00322

545. 1-O-Methyl-Beta-D-glucuronidase (__Ecoli_panGEMs__METGLCUR)
   H2O + 1-O-methyl-Beta-D-glucuronate → D-glucopyranuronate + methanol  (cytosol)
   Genes: ECHADIGB_03395

546. Enterochelin Esterase (Fe containing) (__Ecoli_panGEMs__FEENTERES)
   Fe-enterobactin + H2O → 2-3-dihydroxybenzoylserine trimer-Fe-III  (cytosol)
   Genes: ECHADIGB_04888

547. Fe(III)-(2,3-dihydroxybenzoylserine)3 reductase via NADPH (__Ecoli_panGEMs__FE3DHBZS3R)
   2 2-3-dihydroxybenzoylserine trimer-Fe-III + NADPH(4-) → 2 2-3-dihydroxybenzoylserine trimer + 2 iron(2+) + 3 hydron + NADP(3-)  (cytosol)
   Genes: ECHADIGB_01732

548. tellurite methyltransferase (TEO2M)
   (S)-S-adenosyl-L-methionine + tellurite → S-adenosyl-L-homocysteine zwitterion + methanetelluronate(1-)  (cytosol)
   Genes: ECHADIGB_03648

549. Phospho-AI-2 isomerase (__Ecoli_panGEMs__PAI2I)
   (2S)-2-hydroxy-3,4-diketopentyl phosphate(2-) → 3-hydroxy-5-phosphonooxypentane-2,4-dione  (cytosol)
   Genes: ECHADIGB_03741

550. ?-D-xyloside xylohydrolase (__Ecoli_panGEMs__XYHDL)
   H2O + Isoprimeverose → D-glucopyranose + D-xylopyranose  (cytosol)
   Genes: ECHADIGB_01127

551. Phosphoethanolamine transferase (c-C16:1) (__Ecoli_panGEMs__PETNT181pp)
   (Kdo)2-lipid A(6-) (E. coli) + Phosphatidylethanolamine (dioctadec-11-enoyl, n-C18:1) → 1,2-di-[(11Z)-octadecenoyl]glycerol + Phosphoethanolamine KDO(2)-lipid (A)  (periplasm)
   Genes: ECHADIGB_01236

552. Acid phosphatase (FMN) (__Ecoli_panGEMs__ACP1p)
   FMN + H2O → phosphate + riboflavin  (periplasm)
   Genes: ECHADIGB_05082

553. cyclic bis(3'->5')diguanylate 3'-guanylylhydrolase (__Ecoli_panGEMs__R08991)
   Ecoli_panGEMs__C16463 + H2O → pGpG(3-)  (cytosol)
   Genes: ECHADIGB_03190 and ECHADIGB_04588 and ECHADIGB_02641 and ECHADIGB_04228 and ECHADIGB_02430 and ECHADIGB_01255 and ECHADIGB_00636 and ECHADIGB_05005 and ECHADIGB_03711

554. S-adenosyl-L-methionine:tRNA 5-(aminomethyl)-2-thiouridylate N-methyltransferase (__Ecoli_panGEMs__R00601)
   Ecoli_panGEMs__C11478 + (S)-S-adenosyl-L-methionine → Ecoli_panGEMs__C04728 + S-adenosyl-L-homocysteine zwitterion  (cytosol)
   Genes: ECHADIGB_02496

555. 6-carboxy-5,6,7,8-tetrahydropterin ammonia-lyase (__Ecoli_panGEMs__R10002)
   Ecoli_panGEMs__cph4 → 7-carboxylato-7-deazaguanine + Ecoli_panGEMs__nh4  (cytosol)
   Genes: ECHADIGB_02048

556. acyl-CoA:L-glutamine N-acyltransferase (__Ecoli_panGEMs__R00577)
   Ecoli_panGEMs__acoa + L-glutamine → Ecoli_panGEMs__C02716 + coenzyme A(4-)  (cytosol)
   Genes: ECHADIGB_01976

557. N4-acetylcytidine amidohydrolase (__Ecoli_panGEMs__R12635)
   Ecoli_panGEMs__C22293 + H2O → acetate + cytidine  (cytosol)
   Genes: ECHADIGB_01900

558. peptidylproline cis-trans-isomerase (__Ecoli_panGEMs__R04273)
   Ecoli_panGEMs__C03798 → Ecoli_panGEMs__C03633  (cytosol)
   Genes: ECHADIGB_01471 and ECHADIGB_01454 and ECHADIGB_00951 and ECHADIGB_00484 and ECHADIGB_00279 and ECHADIGB_04928

559. ferrocytochrome-c:hydrogen-peroxide oxidoreductase (__Ecoli_panGEMs__CCP)
   2 Ecoli_panGEMs__focytcc553 + Ecoli_panGEMs__h2o2 → 2 Ecoli_panGEMs__ficytc + 2 H2O  (cytosol)
   Genes: ECHADIGB_01266

560. [Wnt]-O-(9Z)-hexadec-9-enoyl-L-serine acylhydrolase (__Ecoli_panGEMs__R11202)
   Ecoli_panGEMs__C21171 + H2O → Ecoli_panGEMs__C08362 + Ecoli_panGEMs__C21172  (cytosol)
   Genes: ECHADIGB_00502 and ECHADIGB_04788

561. CDP-diacylglycerol:phosphatidylglycerol diacylglycerolphosphotransferase (CMP-forming) (__Ecoli_panGEMs__R02030)
   Ecoli_panGEMs__cdpdag_cho + Ecoli_panGEMs__pglyc_cho → Ecoli_panGEMs__clpn_cho + cytidine 5'-monophosphate(2-)  (cytosol)
   Genes: ECHADIGB_04093

562. glutathione gamma-glutamyl cyclotransferase (5-oxo-L-proline producing) (__Ecoli_panGEMs__GGCLUT2)
   glutathionate(1-) → Ecoli_panGEMs__5oxpro + L-cysteinylglycine zwitterion  (cytosol)
   Genes: ECHADIGB_03870

563. 2-O-(alpha-D-mannosyl)-3-phosphoglycerate phosphohydrolase (__Ecoli_panGEMs__R05790)
   Ecoli_panGEMs__C11516 + H2O → Ecoli_panGEMs__manglyc + phosphate  (cytosol)
   Genes: ECHADIGB_03021

564. ATP:3-methylbut-3-en-1-yl-phosphate phosphotransferase (__Ecoli_panGEMs__R10093)
   Ecoli_panGEMs__C20345 + ATP(4-) → ADP(3-) + isopentenyl diphosphate(3-)  (cytosol)
   Genes: ECHADIGB_00038

565. Ferrichrome Fe(III)-loading reaction (spontaneous) (__Ecoli_panGEMs__FECRMexs)
   iron(3+) + Ferrichrome minus Fe(III) → Ferrichrome  (extracellular space)
   Genes: none (spontaneous)

566. Aerobactin Fe-loading reaction (spontaneous) (__Ecoli_panGEMs__ARBTNexs)
   aerobactinate(3-) + iron(3+) → Aerobactin  (extracellular space)
   Genes: none (spontaneous)

567. Ferroxamine Fe3-loading reaction (spontaneous) (__Ecoli_panGEMs__FEOXAMexs)
   iron(3+) + Ferroxamine minus Fe(3) → Generic ferrioxamine-Fe-III  (extracellular space)
   Genes: none (spontaneous)

568. Enterobactin Fe(III) binding (spontaneous) (__Ecoli_panGEMs__FEENTERexs)
   enterobactin + iron(3+) → Fe-enterobactin  (extracellular space)
   Genes: none (spontaneous)

569. Fe(III) hydroxamate Fe-loading reaction (spontaneaous) (__Ecoli_panGEMs__FE3HOXexs)
   iron(3+) + Fe(III)hydoxamate, unloaded → Fe(III)hydroxamate  (extracellular space)
   Genes: none (spontaneous)

570. Coprogen Fe-loading reaction (spontaneaous) (__Ecoli_panGEMs__CPGNexs)
   Coprogen unloaded (no Fe(III)) + iron(3+) → Coprogen  (extracellular space)
   Genes: none (spontaneous)

571. Dicitrate Fe(III) binding (spontaneous) (__Ecoli_panGEMs__FE3DCITexs)
   2 citrate(3-) + iron(3+) → Fe(III)dicitrate  (extracellular space)
   Genes: none (spontaneous)

572. O16 antigen polymerase (periplasm) (__Ecoli_panGEMs__O16AP1pp)
   2 O16 antigen undecaprenyl diphosphate → hydron + (O16 antigen)x2 undecaprenyl diphosphate + ditrans,polycis-undecaprenyl diphosphate(3-)  (periplasm)
   Genes: GAP

573. O16 antigen polymerase (periplasm) (__Ecoli_panGEMs__O16AP2pp)
   (O16 antigen)x2 undecaprenyl diphosphate + O16 antigen undecaprenyl diphosphate → hydron + (O16 antigen)x3 undecaprenyl diphosphate + ditrans,polycis-undecaprenyl diphosphate(3-)  (periplasm)
   Genes: GAP

574. O16 antigen polymerase (periplasm) (__Ecoli_panGEMs__O16AP3pp)
   (O16 antigen)x3 undecaprenyl diphosphate + O16 antigen undecaprenyl diphosphate → hydron + (O16 antigen)x4 undecaprenyl diphosphate + ditrans,polycis-undecaprenyl diphosphate(3-)  (periplasm)
   Genes: GAP

575. O16 anitgen (x4) ligase (periplasm) (__Ecoli_panGEMs__O16A4Lpp)
   Core oligosaccharide lipid A + (O16 antigen)x4 undecaprenyl diphosphate → hydron + (O16 antigen)x4 core oligosaccharide lipid A + ditrans,polycis-undecaprenyl diphosphate(3-)  (periplasm)
   Genes: GAP

576. 2-hydroxycyclohepta-1,4,6-triene-1-carboxyl-CoA thioesterase (__Ecoli_panGEMs__2HPTCOAT)
   2-hydroxycyclohepta-1,4,6-triene-1-carboxyl-CoA + H2O → 2-hydroxycyclohepta-1,4,6-triene-1-carboxylate + coenzyme A(4-)  (cytosol)
   Genes: GAP

577. aconitase (half-reaction A, Citrate hydro-lyase) (ACONTa_1)
   citrate(3-) ⇌ cis-aconitate(3-) + H2O  (cytosol)
   Genes: ECHADIGB_00190 or ECHADIGB_03528

578. Fe-enterobactin reduction via nadph (__Ecoli_panGEMs__FEENTERR4)
   2 Fe-enterobactin + NADPH(4-) → 2 enterobactin + 2 iron(2+) + hydron + NADP(3-)  (cytosol)
   Genes: ECHADIGB_01732

579. Ferric-dicitrate reductase via nadph (__Ecoli_panGEMs__FE3DCITR5)
   2 Fe(III)dicitrate + NADPH(4-) → 4 citrate(3-) + 2 iron(2+) + hydron + NADP(3-)  (cytosol)
   Genes: ECHADIGB_01732